Path2Models BMID000000141338: Xylene degradation
Organism: Croceibacter atlanticus (strain ATCC BAA-628 / HTCC2559 / KCTC 12090)
4 reactions and 3 genes.
The model assigns no subsystems; reactions are grouped by the KEGG pathway of their KEGG reaction, so a group may be only a fragment of its pathway. Arrows are two-way because the pipeline did not curate directions.

1. R05297, EC 4.2.1.132, 4.2.1.80
   2-Hydroxy-cis-hex-2,4-dienoate + H2O <=> 4-hydroxy-2-oxohexanoate  (intracellular)

2. R05298, EC 4.1.3.-, 4.1.3.39
   pyruvate + propanal <=> 4-hydroxy-2-oxohexanoate  (intracellular)

3. 2-hydroxy-5-methyl-cis,cis-muconic semialdehyde:NAD+ 6-oxidoreductase, EC 1.2.1.32
   H2O + 2-Hydroxy-5-methyl-cis,cis-muconic semialdehyde + NAD(+) <=> H(+) + H(+) + NADH(2-) + 2-Hydroxy-5-methyl-cis,cis-muconate  (intracellular)
   Genes: CA2559_RS07415

4. acetaldehyde:NAD+ oxidoreductase (CoA-acetylating), EC 1.2.1.10
   H(+) + NADH(2-) + acetyl-CoA(4-) <=> CoA + acetaldehyde + NAD(+)  (intracellular)
   Genes: MetaCyc_GHTE_1074_MONOMER or MetaCyc_GHTE_1797_MONOMER

Genes: CA2559_RS07415, MetaCyc_GHTE_1074_MONOMER, MetaCyc_GHTE_1797_MONOMER